One subsystem of EMBL GEMs Muricauda lutaonensis CC HSB 11, a genome-scale metabolic model of Muricauda lutaonensis CC HSB 11: 12 reactions and 11 genes.
The model file names no subsystems; reactions are grouped by the subsystem or pathway that their identifiers have in BiGG, VMH, KEGG or MetaCyc, so a group may be only a fragment of its pathway.

1. Calcium transport via ABC system, EC 3.6.3.8
   ATP [cytosol] + H2O [cytosol] + Calcium [extracellular space] => ADP [cytosol] + Calcium [cytosol] + H+ [cytosol] + Phosphate [cytosol]
   Genes: WP_045801012.1

2. Glycerol-3-phosphate dehydrogenase (ubiquinone-8)
   Glycerol 3-phosphate + Ubiquinone-8 => Dihydroxyacetone phosphate + Ubiquinol-8  (cytosol)
   Genes: WP_045801565.1

3. Glycerol-3-phosphate dehydrogenase (menaquinone-8)
   Glycerol 3-phosphate + Menaquinone 8 => Dihydroxyacetone phosphate + Menaquinol 8  (cytosol)
   Genes: WP_045801565.1

4. Glucose dehydrogenase (ubiquinone-8 as acceptor) (periplasm)
   Ubiquinone-8 [cytosol] + D-Glucose [periplasm] + H2O [periplasm] => Ubiquinol-8 [cytosol] + D-Gluconate [periplasm] + H+ [periplasm]
   Genes: WP_045800756.1

5. L-Lactate dehydrogenase (ubiquinone), EC 1.1.2.3
   L-Lactate + Ubiquinone-8 => Pyruvate + Ubiquinol-8  (cytosol)
   Genes: WP_045802892.1

6. L-Lactate dehydrogenase (menaquinone), EC 1.1.2.3
   L-Lactate + Menaquinone 8 => Menaquinol 8 + Pyruvate  (cytosol)
   Genes: WP_045802892.1

7. NADH dehydrogenase (menaquinone-8 & 0 protons)
   H+ + Menaquinone 8 + NADH => Menaquinol 8 + NAD+  (cytosol)
   Genes: WP_045800849.1

8. NADH dehydrogenase (ubiquinone-8 )
   H+ + NADH + Ubiquinone-8 => NAD+ + Ubiquinol-8  (cytosol)
   Genes: WP_045800849.1

9. Thioredoxin reductase (NADPH), EC 1.8.1.9
   H+ + NADPH + Oxidized thioredoxin => NADP+ + Reduced thioredoxin  (cytosol)
   Genes: WP_045800732.1 or WP_045801433.1 or WP_045802032.1 or WP_045802172.1 or WP_045802336.1 or (WP_045800732.1 and WP_045801990.1) or (WP_045800732.1 and WP_045802032.1) or (WP_045800732.1 and WP_045802172.1)

10. Dimethyl sulfoxide reductase (Demethylmenaquinol 8)
   2-Demethylmenaquinol 8 [cytosol] + Dimethyl sulfoxide [extracellular space] => 2-Demethylmenaquinone 8 [cytosol] + Dimethyl sulfide [extracellular space] + H2O [extracellular space]

11. Glycerol-3-phosphate dehydrogenase (demethylmenaquinone-8), EC 1.1.99.5
   2-Demethylmenaquinone 8 + Glycerol 3-phosphate => 2-Demethylmenaquinol 8 + Dihydroxyacetone phosphate  (cytosol)
   Genes: WP_045801565.1

12. NADH dehydrogenase (demethylmenaquinone-8 & 0 protons)
   2-Demethylmenaquinone 8 + H+ + NADH => 2-Demethylmenaquinol 8 + NAD+  (cytosol)
   Genes: WP_045800849.1

Subsystem: Oxidative Phosphorylation